Pathway: Biosynthesis of cofactors - Mycolicibacterium duvalii (part 1 of 2)
KEGG pathway mdu01240
Organism: Mycolicibacterium duvalii (Prokaryotes > Bacteria > Actinomycetota > Mycolicibacterium)
Genes are placed on KEGG's reference pathway by orthology. The organism may not use every step.
Only part of this genome's gene assignments is listed here.
Class: Pathway map

## Cobalamin biosynthesis, cobyrinate a,c-diamide => cobalamin (module M00122, complete in this genome)
1) Cob(II)yrinate a,c diamide => Adenosyl cobyrinate a,c diamide. 2 ATP + 2 Cob(II)yrinate a,c diamide + [Reduced NADPH---hemoprotein reductase] <=> 2 Triphosphate + 2 Adenosyl cobyrinate a,c diamide + [Oxidized NADPH---hemoprotein reductase] (R12184, EC 2.5.1.17). Catalysed by cob(I)alamin adenosyltransferase: MDUV_03430; cob(I)alamin adenosyltransferase: cobO (MDUV_22280).
2) Adenosyl cobyrinate a,c diamide => Adenosyl cobyrinate hexaamide. Adenosyl cobyrinate a,c diamide + 4 L-Glutamine + 4 ATP + 4 H2O <=> Adenosyl cobyrinate hexaamide + 4 L-Glutamate + 4 Orthophosphate + 4 ADP (R05225, EC 6.3.5.10). Catalysed by adenosylcobyric acid synthase: cobQ (MDUV_39910).
3) Adenosyl cobyrinate hexaamide => Adenosyl cobinamide. ATP + Adenosyl cobyrinate hexaamide + (R)-1-Aminopropan-2-ol <=> ADP + Orthophosphate + Adenosyl cobinamide (R07302, EC 6.3.1.10). Catalysed by adenosylcobinamide-phosphate synthase: cobD (MDUV_08250).
4) Adenosyl cobinamide => Adenosyl cobinamide phosphate. Adenosyl cobinamide + ATP <=> Adenosyl cobinamide phosphate + ADP (R05221, EC 2.7.1.156). Catalysed by adenosylcobinamide kinase / adenosylcobinamide-phosphate guanylyltransferase: cobU (MDUV_39890). Alternatively: Adenosyl cobinamide + GTP <=> Adenosyl cobinamide phosphate + GDP (R06558, EC 2.7.1.156). Catalysed by adenosylcobinamide kinase / adenosylcobinamide-phosphate guanylyltransferase: cobU.
Alternative to steps 3-4: Adenosyl cobyrinate hexaamide => Adenosyl cobinamide phosphate. Adenosyl cobyrinate hexaamide + D-1-Aminopropan-2-ol O-phosphate + ATP <=> Adenosyl cobinamide phosphate + ADP + Orthophosphate (R06529, EC 6.3.1.10). Catalysed by adenosylcobinamide-phosphate synthase: cobD.
5) Adenosyl cobinamide phosphate => Adenosine-GDP-cobinamide. Adenosyl cobinamide phosphate + GTP <=> Adenosine-GDP-cobinamide + Diphosphate (R05222, EC 2.7.7.62). Catalysed by adenosylcobinamide kinase / adenosylcobinamide-phosphate guanylyltransferase: cobU.
6) New starting compound: Dimethylbenzimidazole => N1-(5-Phospho-alpha-D-ribosyl)-5,6-dimethylbenzimidazole. Nicotinate D-ribonucleotide + Dimethylbenzimidazole <=> Nicotinate + N1-(5-Phospho-alpha-D-ribosyl)-5,6-dimethylbenzimidazole + H+ (R04148, EC 2.4.2.21). Catalysed by nicotinate-nucleotide--dimethylbenzimidazole phosphoribosyltransferase: cobT (MDUV_08600).
7) N1-(5-Phospho-alpha-D-ribosyl)-5,6-dimethylbenzimidazole => alpha-Ribazole. N1-(5-Phospho-alpha-D-ribosyl)-5,6-dimethylbenzimidazole + H2O <=> alpha-Ribazole + Orthophosphate (R04594, EC 3.1.3.73). Catalysed by ribonuclease H / adenosylcobalamin/alpha-ribazole phosphatase: MDUV_08310.
8) Adenosine-GDP-cobinamide + alpha-Ribazole => Cobamide coenzyme. Cobamide coenzyme + GMP <=> Adenosine-GDP-cobinamide + alpha-Ribazole (R05223, EC 2.7.8.26). Catalysed by adenosylcobinamide-GDP ribazoletransferase: cobS (MDUV_08590).

## Heme biosynthesis, bacteria, glutamyl-tRNA => coproporphyrin III => heme (module M00926, complete in this genome)
1) L-Glutamyl-tRNA(Glu) => (S)-4-Amino-5-oxopentanoate. L-Glutamyl-tRNA(Glu) + NADPH + H+ <=> (S)-4-Amino-5-oxopentanoate + tRNA(Glu) + NADP+ (R04109, EC 1.2.1.70). Catalysed by glutamyl-tRNA reductase: hemA (MDUV_37270).
2) (S)-4-Amino-5-oxopentanoate => 5-Aminolevulinate. 5-Aminolevulinate <=> (S)-4-Amino-5-oxopentanoate (R02272, EC 5.4.3.8). Catalysed by glutamate-1-semialdehyde 2,1-aminomutase: hemL (MDUV_37060).
3) 5-Aminolevulinate => Porphobilinogen. 2 5-Aminolevulinate <=> Porphobilinogen + 2 H2O (R00036, EC 4.2.1.24). Catalysed by porphobilinogen synthase: hemB (MDUV_37240).
4) Porphobilinogen => Hydroxymethylbilane. 4 Porphobilinogen + H2O <=> Hydroxymethylbilane + 4 Ammonia (R00084, EC 2.5.1.61). Catalysed by hydroxymethylbilane synthase: hemC (MDUV_37260).
5) Hydroxymethylbilane => Uroporphyrinogen III. Hydroxymethylbilane <=> Uroporphyrinogen III + H2O (R03165, EC 4.2.1.75). Catalysed by uroporphyrinogen-III synthase: MDUV_40350; uroporphyrinogen III methyltransferase / synthase: hemD (MDUV_37250).
6) Uroporphyrinogen III => Coproporphyrinogen III. Uroporphyrinogen III <=> Coproporphyrinogen III + 4 CO2 (R03197, EC 4.1.1.37). Catalysed by uroporphyrinogen decarboxylase: hemE (MDUV_20890).
7) Coproporphyrinogen III => Coproporphyrin III. Coproporphyrinogen III + 3 Oxygen <=> Coproporphyrin III + 3 Hydrogen peroxide (R04178, EC 1.3.3.15). Catalysed by protoporphyrinogen/coproporphyrinogen III oxidase: hemG (MDUV_20880).
8) Coproporphyrin III => Fe-coproporphyrin III. Fe-coproporphyrin III + 2 H+ <=> Coproporphyrin III + Fe2+ (R11329, EC 4.99.1.9). Catalysed by protoporphyrin/coproporphyrin ferrochelatase: hemH (MDUV_16000).
9) Fe-coproporphyrin III => Heme. Fe-coproporphyrin III + 2 Hydrogen peroxide <=> Heme + 2 CO2 + 4 H2O (R11522, EC 1.3.98.5). Catalysed by hydrogen peroxide-dependent heme synthase: MDUV_20870.

## Siroheme biosynthesis, glutamyl-tRNA => siroheme (module M00846, complete in this genome)
1) L-Glutamyl-tRNA(Glu) => (S)-4-Amino-5-oxopentanoate. Reaction R04109 (hemA), as in step 1 of module M00926.
2) (S)-4-Amino-5-oxopentanoate => 5-Aminolevulinate. Reaction R02272 (hemL), as in step 2 of module M00926.
3) 5-Aminolevulinate => Porphobilinogen. Reaction R00036 (hemB), as in step 3 of module M00926.
4) Porphobilinogen => Hydroxymethylbilane. Reaction R00084 (hemC), as in step 4 of module M00926.
5) Hydroxymethylbilane => Uroporphyrinogen III. Reaction R03165 (MDUV_40350, hemD), as in step 5 of module M00926.
6) Uroporphyrinogen III => Precorrin 2. 2 S-Adenosyl-L-methionine + Uroporphyrinogen III <=> 2 S-Adenosyl-L-homocysteine + Precorrin 2 (R03194, EC 2.1.1.107). Catalysed by uroporphyrin-III C-methyltransferase / precorrin-2 dehydrogenase / sirohydrochlorin ferrochelatase: cobA (MDUV_22260); uroporphyrinogen III methyltransferase / synthase: hemD.
7) Precorrin 2 => Sirohydrochlorin. Precorrin 2 + NAD+ <=> Sirohydrochlorin + NADH + H+ (R03947, EC 1.3.1.76). Catalysed by uroporphyrin-III C-methyltransferase / precorrin-2 dehydrogenase / sirohydrochlorin ferrochelatase: cobA.
8) Sirohydrochlorin => Siroheme. Siroheme + 2 H+ <=> Fe2+ + Sirohydrochlorin (R02864, EC 4.99.1.4). Catalysed by uroporphyrin-III C-methyltransferase / precorrin-2 dehydrogenase / sirohydrochlorin ferrochelatase: cobA.

## Tetrahydrofolate biosynthesis, GTP => THF (module M00126, complete in this genome)
1) GTP => Formamidopyrimidine nucleoside triphosphate. GTP + H2O <=> Formamidopyrimidine nucleoside triphosphate (R00428, EC 3.5.4.16). Catalysed by GTP cyclohydrolase IA: folE (MDUV_48520).
2) Formamidopyrimidine nucleoside triphosphate => 2,5-Diaminopyrimidine nucleoside triphosphate. Formamidopyrimidine nucleoside triphosphate + H2O <=> 2,5-Diaminopyrimidine nucleoside triphosphate + Formate (R05046, EC 3.5.4.16). Catalysed by GTP cyclohydrolase IA: folE.
3) 2,5-Diaminopyrimidine nucleoside triphosphate <=> 2,5-Diamino-6-(5'-triphosphoryl-3',4'-trihydroxy-2'-oxopentyl)-amino-4-oxopyrimidine (R05048, EC 3.5.4.16). Catalysed by GTP cyclohydrolase IA: folE.
4) 2,5-Diamino-6-(5'-triphosphoryl-3',4'-trihydroxy-2'-oxopentyl)-amino-4-oxopyrimidine => 7,8-Dihydroneopterin 3'-triphosphate. 7,8-Dihydroneopterin 3'-triphosphate + H2O <=> 2,5-Diamino-6-(5'-triphosphoryl-3',4'-trihydroxy-2'-oxopentyl)-amino-4-oxopyrimidine (R04639, EC 3.5.4.16). Catalysed by GTP cyclohydrolase IA: folE.
5) 7,8-Dihydroneopterin 3'-triphosphate => Dihydroneopterin phosphate. Reaction R04638.
6) Dihydroneopterin phosphate => 7,8-Dihydroneopterin. Reaction R04621.
Alternative to steps 5-6: 7,8-Dihydroneopterin 3'-triphosphate => 7,8-Dihydroneopterin. 7,8-Dihydroneopterin 3'-triphosphate + 3 H2O <=> 7,8-Dihydroneopterin + 3 Orthophosphate (R04620, EC 3.1.3.1). Catalysed by alkaline phosphatase D: MDUV_11600, phoD (MDUV_35950).
7) 7,8-Dihydroneopterin => 6-(Hydroxymethyl)-7,8-dihydropterin. 7,8-Dihydroneopterin <=> Glycolaldehyde + 6-(Hydroxymethyl)-7,8-dihydropterin (R03504, EC 4.1.2.25). Catalysed by 7,8-dihydroneopterin aldolase/epimerase/oxygenase: folB (MDUV_48540).
8) 6-(Hydroxymethyl)-7,8-dihydropterin => 6-Hydroxymethyl-7,8-dihydropterin diphosphate. ATP + 6-(Hydroxymethyl)-7,8-dihydropterin <=> AMP + 6-Hydroxymethyl-7,8-dihydropterin diphosphate (R03503, EC 2.7.6.3). Catalysed by 2-amino-4-hydroxy-6-hydroxymethyldihydropteridine diphosphokinase: folK (MDUV_48550).
9) From the product of step 7: 6-(Hydroxymethyl)-7,8-dihydropterin => Dihydropteroate. 6-(Hydroxymethyl)-7,8-dihydropterin + 4-Aminobenzoate <=> Dihydropteroate + H2O (R03066, EC 2.5.1.15). Catalysed by dihydropteroate synthase: folP_1 (MDUV_02100), folP_2 (MDUV_48530).
10) From the product of step 8: 6-Hydroxymethyl-7,8-dihydropterin diphosphate => Dihydropteroate. 6-Hydroxymethyl-7,8-dihydropterin diphosphate + 4-Aminobenzoate <=> Diphosphate + Dihydropteroate (R03067, EC 2.5.1.15). Catalysed by dihydropteroate synthase: folP_1, folP_2.
11) Dihydropteroate => Dihydrofolate. ATP + Dihydropteroate + L-Glutamate <=> ADP + Orthophosphate + Dihydrofolate (R02237, EC 6.3.2.12, 6.3.2.17). Catalysed by dihydrofolate synthase / folylpolyglutamate synthase: MDUV_06410.
12) Dihydrofolate <=> Tetrahydrofolate. Tetrahydrofolate + NAD+ <=> Dihydrofolate + NADH + H+ (R00936, EC 1.5.1.3). Catalysed by dihydrofolate reductase: folA (MDUV_21800). Alternatively: Tetrahydrofolate + NADP+ <=> Dihydrofolate + NADPH + H+ (R00939, EC 1.5.1.3). Catalysed by dihydrofolate reductase: folA.

## Pyrimidine ribonucleotide biosynthesis, UMP => UDP/UTP,CDP/CTP (module M00052, complete in this genome)
1) UMP <=> UDP. ATP + UMP <=> ADP + UDP (R00158, EC 2.7.4.22). Catalysed by uridylate kinase: pyrH (MDUV_22890).
2) UDP <=> UTP. ATP + UDP <=> ADP + UTP (R00156, EC 2.7.4.6). Catalysed by nucleoside-diphosphate kinase: ndk (MDUV_06430).
3) UTP => CTP. ATP + UTP + Ammonia <=> ADP + Orthophosphate + CTP (R00571, EC 6.3.4.2). Catalysed by CTP synthase: pyrG (MDUV_14370). Alternatively: ATP + UTP + L-Glutamine + H2O <=> ADP + Orthophosphate + CTP + L-Glutamate (R00573, EC 6.3.4.2). Catalysed by CTP synthase: pyrG.
4) CTP <=> CDP. ATP + CDP <=> ADP + CTP (R00570, EC 2.7.4.6). Catalysed by nucleoside-diphosphate kinase: ndk.

## NAD biosynthesis, aspartate => quinolinate => NAD (module M00115, complete in this genome)
1) L-Aspartate => Iminoaspartate. L-Aspartate + Oxygen <=> Iminoaspartate + Hydrogen peroxide (R00481, EC 1.4.3.16). Catalysed by L-aspartate oxidase: nadB (MDUV_15490).
2) Iminoaspartate => Quinolinate. Quinolinate + 2 H2O + Orthophosphate <=> Iminoaspartate + Glycerone phosphate (R04292, EC 2.5.1.72). Catalysed by quinolinate synthase: nadA (MDUV_15500).
3) Quinolinate => Nicotinate D-ribonucleotide. Nicotinate D-ribonucleotide + Diphosphate + CO2 <=> Quinolinate + 5-Phospho-alpha-D-ribose 1-diphosphate (R03348, EC 2.4.2.19). Catalysed by nicotinate-nucleotide pyrophosphorylase (carboxylating): nadC (MDUV_15480).
4) Nicotinate D-ribonucleotide => Deamino-NAD+. ATP + Nicotinate D-ribonucleotide <=> Diphosphate + Deamino-NAD+ (R03005, EC 2.7.7.18). Catalysed by nicotinate-nucleotide adenylyltransferase: nadD (MDUV_06660).
5) Deamino-NAD+ => NAD+. ATP + Deamino-NAD+ + L-Glutamine + H2O <=> AMP + Diphosphate + NAD+ + L-Glutamate (R00257, EC 6.3.5.1). Catalysed by NAD+ synthase (glutamine-hydrolysing): nadE (MDUV_06530).

## Coenzyme A biosynthesis, pantothenate => CoA (module M00120, complete in this genome)
1) Pantothenate => D-4'-Phosphopantothenate. ATP + Pantothenate <=> ADP + D-4'-Phosphopantothenate (R03018, EC 2.7.1.33). Catalysed by type I pantothenate kinase: coaA (MDUV_00500); type III pantothenate kinase: coaX (MDUV_48610).
2) D-4'-Phosphopantothenate => (R)-4'-Phosphopantothenoyl-L-cysteine. CTP + D-4'-Phosphopantothenate + L-Cysteine <=> CMP + Diphosphate + (R)-4'-Phosphopantothenoyl-L-cysteine (R04231, EC 6.3.2.5). Catalysed by phosphopantothenoylcysteine decarboxylase / phosphopantothenate---cysteine ligase: coaBC (MDUV_16860).
3) (R)-4'-Phosphopantothenoyl-L-cysteine => Pantetheine 4'-phosphate. (R)-4'-Phosphopantothenoyl-L-cysteine <=> Pantetheine 4'-phosphate + CO2 (R03269, EC 4.1.1.36). Catalysed by phosphopantothenoylcysteine decarboxylase / phosphopantothenate---cysteine ligase: coaBC.
4) Pantetheine 4'-phosphate => Dephospho-CoA. ATP + Pantetheine 4'-phosphate <=> Diphosphate + Dephospho-CoA (R03035, EC 2.7.7.3). Catalysed by pantetheine-phosphate adenylyltransferase: coaD (MDUV_23620).
5) Dephospho-CoA => CoA. ATP + Dephospho-CoA <=> ADP + CoA (R00130, EC 2.7.1.24). Catalysed by dephospho-CoA kinase: coaE (MDUV_14950).

## Biotin biosynthesis, pimeloyl-ACP/CoA => biotin (module M00123, complete in this genome)
1) Pimeloyl-[acyl-carrier protein] => 8-Amino-7-oxononanoate. Pimeloyl-[acyl-carrier protein] + L-Alanine <=> 8-Amino-7-oxononanoate + Acyl-carrier protein + CO2 (R10124, EC 2.3.1.47). Catalysed by 8-amino-7-oxononanoate synthase: bioF (MDUV_15590).
2) New starting compound: Pimeloyl-CoA => 8-Amino-7-oxononanoate. Pimeloyl-CoA + L-Alanine <=> 8-Amino-7-oxononanoate + CoA + CO2 (R03210, EC 2.3.1.47). Catalysed by 8-amino-7-oxononanoate synthase: bioF.
3) 8-Amino-7-oxononanoate => 7,8-Diaminononanoate. S-Adenosyl-L-methionine + 8-Amino-7-oxononanoate <=> S-Adenosyl-4-methylthio-2-oxobutanoate + 7,8-Diaminononanoate (R03231, EC 2.6.1.62). Catalysed by adenosylmethionine---8-amino-7-oxononanoate aminotransferase: bioA (MDUV_15600).
4) 7,8-Diaminononanoate => Dethiobiotin. ATP + 7,8-Diaminononanoate + CO2 <=> ADP + Orthophosphate + Dethiobiotin (R03182, EC 6.3.3.3). Catalysed by dethiobiotin synthetase: bioD (MDUV_15580).
5) Dethiobiotin => Biotin. Dethiobiotin + Sulfur donor + 2 S-Adenosyl-L-methionine + 2 e- + 2 H+ <=> Biotin + 2 L-Methionine + 2 5'-Deoxyadenosine (R01078, EC 2.8.1.6). Catalysed by biotin synthase: bioB (MDUV_15550).

## Adenine ribonucleotide biosynthesis, IMP => ADP,ATP (module M00049, complete in this genome)
1) IMP => N6-(1,2-Dicarboxyethyl)-AMP. GTP + IMP + L-Aspartate <=> GDP + Orthophosphate + N6-(1,2-Dicarboxyethyl)-AMP (R01135, EC 6.3.4.4). Catalysed by adenylosuccinate synthase: purA (MDUV_38780).
2) N6-(1,2-Dicarboxyethyl)-AMP => AMP. N6-(1,2-Dicarboxyethyl)-AMP <=> Fumarate + AMP (R01083, EC 4.3.2.2). Catalysed by adenylosuccinate lyase: purB (MDUV_50580).
3) AMP => ADP. ATP + AMP <=> 2 ADP (R00127, EC 2.7.4.3). Catalysed by adenylate kinase: adk (MDUV_33810).
4) ADP => ATP. ATP + NDP <=> ADP + Nucleoside triphosphate (R00331, EC 2.7.4.6). Catalysed by nucleoside-diphosphate kinase: ndk.

## Lipoic acid biosynthesis, plants and bacteria, octanoyl-ACP => dihydrolipoyl-E2/H (module M00881, complete in this genome)
1) Octanoyl-[acp] => [Lipoyl-carrier protein E2]-N6-octanoyl-L-lysine. Octanoyl-[acp] + Lipoyl-carrier protein E2 <=> [Lipoyl-carrier protein E2]-N6-octanoyl-L-lysine + Acyl-carrier protein (R12427, EC 2.3.1.181). Catalysed by lipoyl(octanoyl) transferase: lipB (MDUV_08520).
2) [Lipoyl-carrier protein E2]-N6-octanoyl-L-lysine => Enzyme N6-(dihydrolipoyl)lysine. [Lipoyl-carrier protein E2]-N6-octanoyl-L-lysine + [Fe-S] cluster scaffold protein carrying a [4Fe-4S]2+ cluster + 2 S-Adenosyl-L-methionine + 2 Reduced [2Fe-2S] ferredoxin + 8 H+ <=> Enzyme N6-(dihydrolipoyl)lysine + [Fe-S] cluster scaffold protein + 2 Hydrogen sulfide + 4 Fe2+ + 2 L-Methionine + 2 5'-Deoxyadenosine + 2 Oxidized [2Fe-2S] ferredoxin (R12423, EC 2.8.1.8). Catalysed by lipoyl synthase: lipA (MDUV_08510).
3) From the substrate of step 1: Octanoyl-[acp] => [Glycine cleavage system H]-N6-octanoyl-L-lysine. Octanoyl-[acp] + Glycine cleavage system H <=> [Glycine cleavage system H]-N6-octanoyl-L-lysine + Acyl-carrier protein (R12428, EC 2.3.1.181). Catalysed by lipoyl(octanoyl) transferase: lipB.
4) [Glycine cleavage system H]-N6-octanoyl-L-lysine => Dihydrolipoylprotein. [Glycine cleavage system H]-N6-octanoyl-L-lysine + [Fe-S] cluster scaffold protein carrying a [4Fe-4S]2+ cluster + 2 S-Adenosyl-L-methionine + 2 Reduced [2Fe-2S] ferredoxin + 8 H+ <=> Dihydrolipoylprotein + [Fe-S] cluster scaffold protein + 2 Hydrogen sulfide + 4 Fe2+ + 2 L-Methionine + 2 5'-Deoxyadenosine + 2 Oxidized [2Fe-2S] ferredoxin (R12424, EC 2.8.1.8). Catalysed by lipoyl synthase: lipA.

## Cobalamin biosynthesis, aerobic, uroporphyrinogen III => precorrin 2 => cobyrinate a,c-diamide (module M00925, partly present)
1) Uroporphyrinogen III => Precorrin 2. Reaction R03194 (cobA, hemD), as in step 6 of module M00846.
2) Precorrin 2 => Precorrin 3A. S-Adenosyl-L-methionine + Precorrin 2 <=> S-Adenosyl-L-homocysteine + Precorrin 3A + H+ (R03948, EC 2.1.1.130). Catalysed by precorrin-2 C20-methyltransferase / precorrin-3B C17-methyltransferase: MDUV_10720.
3) Precorrin 3A => Precorrin 3B. Precorrin 3A + Oxygen + NADH + H+ <=> Precorrin 3B + NAD+ + H2O (R05217, EC 1.14.13.83). Catalysed by precorrin-3B synthase: cobG (MDUV_10740).
4) Precorrin 3B => Precorrin 4. S-Adenosyl-L-methionine + Precorrin 3B <=> S-Adenosyl-L-homocysteine + Precorrin 4 (R05180, EC 2.1.1.131). Catalysed by precorrin-2 C20-methyltransferase / precorrin-3B C17-methyltransferase: MDUV_10720.
5) Precorrin 4 => Precorrin 5. S-Adenosyl-L-methionine + Precorrin 4 <=> S-Adenosyl-L-homocysteine + Precorrin 5 (R05181, EC 2.1.1.133). Catalysed by precorrin-4/cobalt-precorrin-4 C11-methyltransferase: cobM (MDUV_39860).
6) Precorrin 5 => Precorrin 6X. Precorrin 6X + Acetate + S-Adenosyl-L-homocysteine <=> Precorrin 5 + S-Adenosyl-L-methionine + H2O (R05219, EC 2.1.1.152). Catalysed by precorrin-6A synthase: MDUV_39920.
7) Precorrin 6X => Precorrin 6Y. Precorrin 6Y + NADP+ <=> Precorrin 6X + NADPH + H+ (R05150, EC 1.3.1.54). Catalysed by precorrin-6A/cobalt-precorrin-6A reductase: cobK (MDUV_39900).
8) Precorrin 6Y => Precorrin 8X. 2 S-Adenosyl-L-methionine + Precorrin 6Y <=> 2 S-Adenosyl-L-homocysteine + Precorrin 8X + CO2 (R05149, EC 2.1.1.132). Catalysed by precorrin-6B C5,15-methyltransferase / cobalt-precorrin-6B C5,C15-methyltransferase: cobL (MDUV_10690).
9) Precorrin 8X <=> Hydrogenobyrinate (R05177, EC 5.4.99.61). Catalysed by precorrin-8X/cobalt-precorrin-8 methylmutase: cobH (MDUV_10730).
10) Hydrogenobyrinate => Hydrogenobyrinate a,c diamide. Hydrogenobyrinate + 2 L-Glutamine + 2 ATP + 2 H2O <=> Hydrogenobyrinate a,c diamide + 2 Orthophosphate + 2 L-Glutamate + 2 ADP (R05224, EC 6.3.5.9). Catalysed by cobyrinic acid a,c-diamide synthase: cobB_2 (MDUV_22270).
11) Hydrogenobyrinate a,c diamide => Cob(II)yrinate a,c diamide. Hydrogenobyrinate a,c diamide + Cobalt ion + ATP + H2O <=> Cob(II)yrinate a,c diamide + Orthophosphate + ADP + H+ (R05227, EC 6.6.1.2). Catalysed by cobaltochelatase CobN: cobN (MDUV_10760).

## Heme biosynthesis, plants and bacteria, glutamate => heme (module M00121, partly present)
1) L-Glutamate => L-Glutamyl-tRNA(Glu). tRNA(Glu) + L-Glutamate + ATP <=> L-Glutamyl-tRNA(Glu) + Diphosphate + AMP (R05578, EC 6.1.1.17). Catalysed by glutamyl-tRNA synthetase: gltX_1 (MDUV_23930), gltX_2 (MDUV_46700).
2) L-Glutamyl-tRNA(Glu) => (S)-4-Amino-5-oxopentanoate. Reaction R04109 (hemA), as in step 1 of module M00926.
3) (S)-4-Amino-5-oxopentanoate => 5-Aminolevulinate. Reaction R02272 (hemL), as in step 2 of module M00926.
4) 5-Aminolevulinate => Porphobilinogen. Reaction R00036 (hemB), as in step 3 of module M00926.
5) Porphobilinogen => Hydroxymethylbilane. Reaction R00084 (hemC), as in step 4 of module M00926.
6) Hydroxymethylbilane => Uroporphyrinogen III. Reaction R03165 (MDUV_40350, hemD), as in step 5 of module M00926.
7) Uroporphyrinogen III => Coproporphyrinogen III. Reaction R03197 (hemE), as in step 6 of module M00926.
8) Coproporphyrinogen III => Protoporphyrinogen IX. Reaction R03220 or R06895.
9) Protoporphyrinogen IX => Protoporphyrin. Protoporphyrinogen IX + 3 Oxygen <=> Protoporphyrin + 3 Hydrogen peroxide (R03222, EC 1.3.3.4). Catalysed by protoporphyrinogen/coproporphyrinogen III oxidase: hemG.
10) Protoporphyrin => Heme. Protoporphyrin + Fe2+ <=> Heme + 2 H+ (R00310, EC 4.98.1.1). Catalysed by protoporphyrin/coproporphyrin ferrochelatase: hemH.

## Riboflavin biosynthesis, plants and bacteria, GTP => riboflavin/FMN/FAD (module M00125, partly present)
1) GTP => 2,5-Diamino-6-(5-phospho-D-ribosylamino)pyrimidin-4(3H)-one. GTP + 4 H2O <=> Formate + 2,5-Diamino-6-(5-phospho-D-ribosylamino)pyrimidin-4(3H)-one + 2 Orthophosphate (R00425, EC 3.5.4.25). Catalysed by 3,4-dihydroxy 2-butanone 4-phosphate synthase / GTP cyclohydrolase II: ribBA (MDUV_16700).
2) 2,5-Diamino-6-(5-phospho-D-ribosylamino)pyrimidin-4(3H)-one => 5-Amino-6-(5'-phosphoribosylamino)uracil. 2,5-Diamino-6-(5-phospho-D-ribosylamino)pyrimidin-4(3H)-one + H2O <=> 5-Amino-6-(5'-phosphoribosylamino)uracil + Ammonia (R03459, EC 3.5.4.26). Catalysed by diaminohydroxyphosphoribosylaminopyrimidine deaminase / 5-amino-6-(5-phosphoribosylamino)uracil reductase: ribD (MDUV_16750).
3) 5-Amino-6-(5'-phosphoribosylamino)uracil => 5-Amino-6-(5'-phospho-D-ribitylamino)uracil. 5-Amino-6-(5'-phospho-D-ribitylamino)uracil + NADP+ <=> 5-Amino-6-(5'-phosphoribosylamino)uracil + NADPH + H+ (R03458, EC 1.1.1.193). Catalysed by diaminohydroxyphosphoribosylaminopyrimidine deaminase / 5-amino-6-(5-phosphoribosylamino)uracil reductase: ribD.
4) 5-Amino-6-(5'-phospho-D-ribitylamino)uracil => 5-Amino-6-(1-D-ribitylamino)uracil. Reaction R07280.
